Vitamins and Cofactor Biosynthesis in an organism or community that the file does not name
Subsystem of lane122s000527_megahit (franciscozorrilla/soil_auxo), a genome-scale metabolic model of an organism or community that the file does not name. It holds 5 reactions and 2 genes.
The model file names no subsystems; reactions are grouped by the subsystem or pathway that their identifiers have in BiGG, VMH, KEGG or MetaCyc, so a group may be only a fragment of its pathway.

1. Acyl Carrier Protein Synthase, EC 3.6.1.-
   CoA + H2O → 2 H+ + Pantetheine 4'-phosphate + Adenosine 3',5'-bisphosphate  (cytosol)
   Genes: k141_8_flag_1_multi_206_0000_len_34505_30

2. Hydroxymethylpyrimidine kinase (CTP)
   4-Amino-5-hydroxymethyl-2-methylpyrimidine + CTP → 4-Amino-2-methyl-5-phosphomethylpyrimidine + CDP + H+  (cytosol)
   Genes: k141_1_flag_0_multi_199_8381_len_14892_14

3. Hydroxymethylpyrimidine kinase (UTP)
   4-Amino-5-hydroxymethyl-2-methylpyrimidine + UTP → 4-Amino-2-methyl-5-phosphomethylpyrimidine + H+ + UDP  (cytosol)
   Genes: k141_1_flag_0_multi_199_8381_len_14892_14

4. Hydroxymethylpyrimidine kinase (GTP)
   4-Amino-5-hydroxymethyl-2-methylpyrimidine + GTP → 4-Amino-2-methyl-5-phosphomethylpyrimidine + GDP + H+  (cytosol)
   Genes: k141_1_flag_0_multi_199_8381_len_14892_14

5. 5,10-methylenetetrahydrofolate reductase (FADH2), EC 1.7.99.5
   FADH2 + H+ + 5,10-Methylenetetrahydrofolate → 5-Methyltetrahydrofolate + FAD  (cytosol)

Genes: k141_8_flag_1_multi_206_0000_len_34505_30, k141_1_flag_0_multi_199_8381_len_14892_14